Pentose phosphate pathway in Fusicatenibacter saccharivorans 2789STDY5608849
Subsystem of EMBL GEMs Fusicatenibacter saccharivorans 2789STDY5608849, a genome-scale metabolic model of Fusicatenibacter saccharivorans 2789STDY5608849. It holds 11 reactions and 12 genes.
The model file names no subsystems; reactions are grouped by the subsystem or pathway that their identifiers have in BiGG, VMH, KEGG or MetaCyc, so a group may be only a fragment of its pathway.

reaction | equation | compartment | EC | gene rule | PMID
2-dehydro-3-deoxy-phosphogluconate aldolase | 2-Dehydro-3-deoxy-D-gluconate 6-phosphate => Glyceraldehyde 3-phosphate + Pyruvate | cytosol | 4.1.2.55 | WP_055226631.1 | -
Transaldolase | Glyceraldehyde 3-phosphate + Sedoheptulose 7-phosphate <=> D-Erythrose 4-phosphate + D-Fructose 6-phosphate | cytosol | 2.2.1.2 | fsa | -
Sedoheptulose 1,7-bisphosphate D-glyceraldehyde-3-phosphate-lyase | Sedoheptulose 1,7-bisphosphate <=> Dihydroxyacetone phosphate + D-Erythrose 4-phosphate | cytosol | 4.1.2.13 | - | -
Transketolase | D-Erythrose 4-phosphate + D-Xylulose 5-phosphate <=> D-Fructose 6-phosphate + Glyceraldehyde 3-phosphate | cytosol | 2.2.1.1 | (PGS38_RS13200 and PGS38_RS13195) or (WP_055220107.1 and WP_055220109.1) | -
Transketolase | Alpha-D-Ribose 5-phosphate + D-Xylulose 5-phosphate <=> Glyceraldehyde 3-phosphate + Sedoheptulose 7-phosphate | cytosol | 2.2.1.1 | (PGS38_RS13200 and PGS38_RS13195) or (WP_055220107.1 and WP_055220109.1) | -
Phosphofructokinase (s7p) | ATP + Sedoheptulose 7-phosphate => ADP + H+ + Sedoheptulose 1,7-bisphosphate | cytosol | 2.7.1.11 | pfkA | -
Glucose 6-phosphate dehydrogenase | D-Glucose 6-phosphate + Nicotinamide adenine dinucleotide phosphate <=> 6-phospho-D-glucono-1,5-lactone + H+ + Nicotinamide adenine dinucleotide phosphate - reduced | cytosol | 1.1.1.49 | - | -
6-phosphogluconolactonase | 6-phospho-D-glucono-1,5-lactone + H2O => 6-Phospho-D-gluconate + H+ | cytosol | 3.1.1.31 | WP_022463215.1 | -
Glucose 6 phosphate isomerase | D-Glucose 6-phosphate <=> Beta D glucose 6 phosphate | cytosol | 5.3.1.9 | PGS38_RS02320 | -
Ribose-5-phosphate isomerase | Alpha-D-Ribose 5-phosphate <=> D-Ribulose 5-phosphate | cytosol | 5.3.1.6 | rpiB | -
Ribulose 5-phosphate 3-epimerase | D-Ribulose 5-phosphate <=> D-Xylulose 5-phosphate | cytosol | 5.1.3.1 | WP_022462993.1 or WP_022463156.1 | -